One subsystem of Treponema_bryantii_NK4A124_[TrebryNK4A124_FD] (thh32/MiMiC2), a genome-scale metabolic model of Treponema bryantii NK4A124: 3 reactions and 2 genes.

1. ATP:acetate phosphotransferase, EC 2.7.2.15, 2.7.2.1
   ATP + Acetate <-> ADP + Acetylphosphate  (cytosol)
   Genes: scaffold00011_69297_68101

2. 5,10-Methenyltetrahydrofolate 5-hydrolase(decyclizing), EC 3.5.4.9
   H2O + 5-10-Methenyltetrahydrofolate <-> H+ + 10-Formyltetrahydrofolate  (cytosol)
   Genes: scaffold00005_131162_132019

3. 10-Formyltetrahydrofolate amidohydrolase, EC 3.5.1.10
   H2O + 10-Formyltetrahydrofolate -> H+ + Formate + Tetrahydrofolate  (cytosol)

Subsystem: purine nucleobases degradation I (anaerobic)